One subsystem of KBase model GCF_000015125.1, a genome-scale metabolic model of Chlorobium phaeobacteroides DSM 266: 11 reactions and 10 genes.
The model file names no subsystems; reactions are grouped by the subsystem or pathway that their identifiers have in BiGG, VMH, KEGG or MetaCyc, so a group may be only a fragment of its pathway.

1. 5-Amino-2-oxopentanoate:2-oxoglutarate aminotransferase, EC 2.6.1.9
   2-Oxoglutarate + L-histidinol-phosphate ⇌ L-Glutamate + imidazole acetol-phosphate  (cytosol)
   Genes: CPHA266_RS07265
   KEGG R03243

2. 1-(5-phospho-D-ribosyl)-ATP:diphosphate phospho-alpha-D-ribosyl-transferase, EC 2.4.2.17
   ATP + PRPP → PPi + H+ + Phosphoribosyl-ATP  (cytosol)
   Genes: CPHA266_RS12215
   KEGG R01071

3. Phosphoribosyl-ATP pyrophosphohydrolase, EC 3.6.1.31
   H2O + Phosphoribosyl-ATP → PPi + 2 H+ + Phosphoribosyl-AMP  (cytosol)
   Genes: CPHA266_RS02500
   KEGG R04035

4. 1-(5-phospho-D-ribosyl)-AMP 1,6-hydrolase, EC 3.5.4.19
   H2O + Phosphoribosyl-AMP ⇌ phosphoribosylformiminoaicar-phosphate  (cytosol)
   Genes: CPHA266_RS02500
   KEGG R04037

5. N-(5'-Phospho-D-ribosylformimino)-5-amino-1- (5''-phospho-D-ribosyl)-4-imidazolecarboxamide ketol-isomerase, EC 5.3.1.16
   H+ + phosphoribosylformiminoaicar-phosphate ⇌ phosphoribulosylformimino-AICAR-phosphate  (cytosol)
   Genes: CPHA266_RS02565
   KEGG R04640

6. Imidazole-glycerol-3-phosphate synthase, EC 2.4.2.-, 4.1.3.-, 4.3.2.10
   L-Glutamine + phosphoribulosylformimino-AICAR-phosphate → L-Glutamate + 2 H+ + D-erythro-imidazol-glycerol-phosphate + AICAR  (cytosol)
   Genes: CPHA266_RS02560 and CPHA266_RS09885
   KEGG R04558

7. D-erythro-1-(Imidazol-4-yl)glycerol 3-phosphate hydro-lyase, EC 4.2.1.19
   D-erythro-imidazol-glycerol-phosphate → H2O + imidazole acetol-phosphate  (cytosol)
   Genes: CPHA266_RS04840
   KEGG R03457

8. L-Histidinol-phosphate phosphohydrolase, EC 3.1.3.15
   H2O + L-histidinol-phosphate → Phosphate + L-Histidinol  (cytosol)
   Genes: CPHA266_RS09305
   KEGG R03013

9. L-Histidinol:NAD+ oxidoreductase, EC 1.1.1.23
   NAD + L-Histidinol ⇌ NADH + H+ + L-Histidinal  (cytosol)
   Genes: CPHA266_RS04145
   KEGG R03012

10. L-Histidinal:NAD+ oxidoreductase, EC 1.1.1.23
   H2O + NAD + L-Histidinal → NADH + 2 H+ + L-Histidine  (cytosol)
   Genes: CPHA266_RS04145
   KEGG R01163

11. Imidazole acetaldehyde:NAD+ oxidoreductase, EC 1.2.1.3
   H2O + NAD + Imidazole acetaldehyde → NADH + 2 H+ + 4-Imidazoleacetate  (cytosol)
   Genes: CPHA266_RS11240
   KEGG R04065

Subsystem: Histidine metabolism